Cardiolipin Biosynthesis CL(i-13:0/a-15:0/i-19:0/i-15:0)[rac] (SMP0364828)

Organism: Homo sapiens
Category: Metabolite Pathway / Metabolic

Description
Cardiolipin (CL) is an important component of the inner mitochondrial membrane where it constitutes about 20% of the total lipid composition. It is essential for the optimal function of numerous enzymes that are involved in mitochondrial energy metabolism (Wikipedia). Cardiolipin biosynthesis occurs mainly in the mitochondria, but there also exists an alternative synthesis route for CDP-diacylglycerol that takes place in the endoplasmic reticulum. This second route may supplement this pathway. All membrane-localized enzymes are coloured dark green in the image. First, dihydroxyacetone phosphate (or glycerone phosphate) from glycolysis is used by the cytosolic enzyme glycerol-3-phosphate dehydrogenase [NAD(+)] to synthesize sn-glycerol 3-phosphate. Second, the mitochondrial outer membrane enzyme glycerol-3-phosphate acyltransferase esterifies an acyl-group to the sn-1 position of sn-glycerol 3-phosphate to form 1-acyl-sn-glycerol 3-phosphate (lysophosphatidic acid or LPA). Third, the enzyme 1-acyl-sn-glycerol-3-phosphate acyltransferase converts LPA into phosphatidic acid (PA or 1,2-diacyl-sn-glycerol 3-phosphate) by esterifying an acyl-group to the sn-2 position of the glycerol backbone. PA is then transferred to the inner mitochondrial membrane to continue cardiolipin synthesis. Fourth, magnesium-dependent phosphatidate cytidylyltransferase catalyzes the conversion of PA into CDP-diacylglycerol. Fifth, CDP-diacylglycerol--glycerol-3-phosphate 3-phosphatidyltransferase synthesizes phosphatidylglycerophosphate (PGP). Sixth, phosphatidylglycerophosphatase and protein-tyrosine phosphatase dephosphorylates PGP to form phosphatidylglycerol (PG). Last, cardiolipin synthase catalyzes the synthesis of cardiolipin by transferring a phosphatidyl group from a second CDP-diacylglycerol to PG. It requires a divalent metal cation cofactor.

Reactions among these elements
1. Dihydroxyacetone phosphate + NADH => Glycerol 3-phosphate + NAD; enzyme: Glycerol-3-phosphate dehydrogenase [NAD(+)], cytoplasmic (GPD1)
2. Isotridecanoyl-CoA + Glycerol 3-phosphate => Coenzyme A + LysoPA(i-13:0/0:0); enzyme: Glycerol-3-phosphate acyltransferase (GPAM)
3. LysoPA(i-13:0/0:0) + Anteisopentadecanoyl-CoA => PA(i-13:0/a-15:0) + Coenzyme A; enzyme: 1-Acyl-sn-glycerol-3-phosphate acyltransferase epsilon (AGPAT5)
4. Cytidine triphosphate + PA(i-13:0/a-15:0) => Pyrophosphate + CDP-DG(i-13:0/a-15:0); enzyme: Phosphatidate cytidylyltransferase 2 (CDS2)
5. CDP-DG(i-13:0/a-15:0) + Glycerol 3-phosphate => PGP(i-13:0/a-15:0) + Cytidine monophosphate; enzyme: CDP-diacylglycerol--glycerol-3-phosphate 3-phosphatidyltransferase, mitochondrial (PGS1)

Proteins
Glycerol-3-phosphate dehydrogenase [NAD(+)], cytoplasmic (GPD1, P21695); 1-Acyl-sn-glycerol-3-phosphate acyltransferase epsilon (AGPAT5, Q9NUQ2); Phosphatidate cytidylyltransferase 2 (CDS2, O95674); CDP-diacylglycerol--glycerol-3-phosphate 3-phosphatidyltransferase, mitochondrial (PGS1, Q32NB8); Phosphatidylglycerophosphatase and protein-tyrosine phosphatase 1 (PTPMT1, Q8WUK0); Cardiolipin synthase (CRLS1, Q9UJA2); Glycerol-3-phosphate acyltransferase

Genes in the diagram
GPAM

Metabolites
Anteisopentadecanoyl-CoA; CDP-DG(i-13:0/a-15:0); CDP-DG(i-19:0/i-15:0); Coenzyme A; Cytidine monophosphate; Cytidine triphosphate; Dihydroxyacetone phosphate; Glycerol 3-phosphate; Hydrogen Ion; Isotridecanoyl-CoA; LysoPA(i-13:0/0:0); NAD; NADH; PA(i-13:0/a-15:0); PG(16:0/16:0); PGP(i-13:0/a-15:0); Phosphate; Pyrophosphate; Water

References
PMID 16678169, PMID 21173190, PMID 22409430, PMID 16460752, PMID 24549054, PMID 7772607, PMID 14702039, PMID 17974005